One subsystem of Path2Models BMID000000141122, a genome-scale metabolic model of Brucella canis HSK A52141: 3 reactions and 8 genes.
The model assigns no subsystems; reactions are grouped by the KEGG pathway of their KEGG reaction, so a group may be only a fragment of its pathway. Arrows are two-way because the pipeline did not curate directions.

1. Acetyl-CoA:acetyl-CoA C-acetyltransferase, EC 2.3.1.16, 2.3.1.9
   CoA + acetoacetyl-CoA(4-) <-> 2 acetyl-CoA(4-)  (intracellular)
   Genes: BCA52141_I2367 or BCA52141_II0072 or BCA52141_II0551
   KEGG R00238

2. (S)-3-hydroxy-3-methylglutaryl-CoA acetoacetate-lyase (acetyl-CoA-forming), EC 4.1.3.4
   acetoacetate + acetyl-CoA(4-) <-> (3S)-3-hydroxy-3-methylglutaryl-CoA(5-)  (intracellular)
   Genes: BCA52141_I1675 or MetaCyc_GJV1_1054_MONOMER
   KEGG R01360

3. (R)-3-Hydroxybutanoate:NAD+ oxidoreductase, EC 1.1.1.30
   (R)-3-hydroxybutanoate + NAD(+) <-> H(+) + NADH(2-) + acetoacetate  (intracellular)
   Genes: BCA52141_I2356 or MetaCyc_GJV1_2822_MONOMER or MetaCyc_GJV1_1475_MONOMER
   KEGG R01361

Genes: BCA52141_I2367, BCA52141_II0072, BCA52141_II0551, BCA52141_I1675, MetaCyc_GJV1_1054_MONOMER, BCA52141_I2356, MetaCyc_GJV1_2822_MONOMER, MetaCyc_GJV1_1475_MONOMER

Subsystem: Synthesis and degradation of ketone bodies